Benzoate degradation in an organism or community that the file does not name
Subsystem of pstv7 (gregmedlock/psy_recon), a genome-scale metabolic model of an organism or community that the file does not name. It holds 4 reactions and 5 genes.

1. 4-hydroxybenzoate 3-monooxygenase (rxn00962_c), EC 1.14.13.2, 1.14.13.33
   H+ + NADPH + O2 + 4-Hydroxybenzoate -> Protocatechuate + H2O + NADP  (cytosol)
   Genes: PSPTO_1907

2. Protocatechuate 3,4-dioxygenase (rxn01192_c), EC 1.13.11.3
   O2 + Protocatechuate -> 3-Carboxy-cis,cis-muconate + 2 H+  (cytosol)
   Genes: PSPTO_2339 and PSPTO_2338

3. 3-carboxy-cis,cis-muconate cycloisomerase (rxn02369_c), EC 5.5.1.2
   4-Carboxymuconolactone <-> H+ + 3-Carboxy-cis,cis-muconate  (cytosol)
   Genes: PSPTO_2341

4. 4-carboxymuconolactone decarboxylase (rxn02483_c), EC 4.1.1.44
   4-Carboxymuconolactone + H+ -> 3-oxoadipate-enol-lactone + CO2  (cytosol)
   Genes: PSPTO_4478

Genes: PSPTO_1907, PSPTO_2339, PSPTO_2338, PSPTO_4478, PSPTO_2341